Tyrosine metabolism in Lactobacillus jensenii 115 3 CHN
Subsystem of AGORA2 Lactobacillus jensenii 115 3 CHN, a genome-scale metabolic model of Lactobacillus jensenii 115 3 CHN, version 2.01. It holds 4 reactions and 6 genes.
Reactions are grouped by the subsystem they have in other AGORA2 strains.

reaction | equation | compartment | EC | gene rule | PMID
3, 4-Dihydroxyphenylethyleneglycol:NAD+ Oxidoreductase | 3,4-Dihydroxymandelaldehyde + H+ + NADH ⇌ 3,4-Dihydroxyphenylethyleneglycol + NAD+ | cytoplasm | 1.1.1.1 | HMPREF0974_RS03895 | -
3-Maleylpyruvate cis-trans-isomerase | Maleylpyruvate ⇌ 3-Fumarylpyruvate | cytoplasm | - | WP_034530348.1 or WP_006587686.1 | -
Tyrosine Transaminase | 2-Oxoglutarate + L-tyrosine ⇌ 3-(4-hydroxyphenyl)pyruvate + L-glutamate | cytoplasm | 2.6.1.1, 2.6.1.5, 2.6.1.57, 2.6.1.9 | 575605.3.751_21.peg | -
4-Hydroxyphenylpyruvate:oxygen oxidoreductase (decarboxylating) | 2 3-(4-hydroxyphenyl)pyruvate + O2 → 2 4-hydroxyphenylacetate + 2 CO2 | cytoplasm | - | WP_022091363.1 or HMPREF0974_RS05840 | -

Genes: HMPREF0974_RS03895, WP_022091363.1, HMPREF0974_RS05840, WP_034530348.1, WP_006587686.1, 575605.3.751_21.peg